output_orthofinder_from_IAI1 (PaulineGHG/aucomana): ethanolamine utilization
Organism: an organism or community that the file does not name
5 reactions and 15 genes.

reaction | equation | compartment | EC | gene rule | PMID
ACETATEKIN-RXN: propionate kinase/acetate kinase C, anaerobic | ATP + acetate <=> ADP + acetyl phosphate | cytosol | - | (EC042_2537) or (EC042_3407) or (EC042_2016) | -
PHOSACETYLTRANS-RXN: putative fused malic enzyme oxidoreductase; putative phosphotransacetylase | phosphate + acetyl-CoA <=> acetyl phosphate + CoA | cytosol | - | (EC042_2662) or (EC042_2657) or (EC042_2538) | -
ALCOHOL-DEHYDROG-RXN: fused acetaldehyde-CoA dehydrogenase; iron-dependent alcohol dehydrogenase; pyruvate-formate lyase deactivase | ethanol + NAD+ <=> acetaldehyde + NADH + H+ | cytosol | - | (EC042_1611) or (EC042_1294) or (EC042_3900) or (EC042_2652) or (EC042_0393) | -
ACETALD-DEHYDROG-RXN: fused acetaldehyde-CoA dehydrogenase; iron-dependent alcohol dehydrogenase; pyruvate-formate lyase deactivase | acetaldehyde + CoA + NAD+ <=> acetyl-CoA + NADH + H+ | cytosol | - | (EC042_1294) or (EC042_2654) or (EC042_0388) | -
ETHAMLY-RXN: ethanolamine ammonia-lyase | ethanolamine => acetaldehyde + ammonium | cytosol | - | (EC042_2649) or (EC042_2648) | -

Genes: EC042_1294, EC042_2654, EC042_0388, EC042_2537, EC042_3407, EC042_2016, EC042_1611, EC042_3900, EC042_2652, EC042_0393, EC042_2649, EC042_2648, EC042_2662, EC042_2657, EC042_2538